AGORA2 Campylobacter jejuni subsp jejuni NCTC 11168 BN148: Fatty acid biosynthesis
Organism: Campylobacter jejuni subsp jejuni NCTC 11168 BN148
3 reactions and 1 gene.

1. 3-Hydroxy-OPC4-CoA :NAD+ Oxidoreductase (HOPC4OR)
   3-Hydroxy-OPC4-CoA + NAD+ ⇌ 3-Oxo-OPC4-CoA + H+ + NADH  (cytosol)
   Genes: WP_002858316.1

2. 3-Hydroxy-OPC6-CoA:NAD+ Oxidoreductase (HOPC6OR)
   3-Hydroxy-OPC6-CoA + NAD+ ⇌ 3-Oxo-OPC6-CoA + H+ + NADH  (cytosol)
   Genes: WP_002858316.1

3. 3-Hydroxy-OPC8-CoA:NAD+ Oxidoreductase (HOPC8OR)
   3-Hydroxy-OPC8-CoA + NAD+ ⇌ 3-Oxo-OPC8-CoA + H+ + NADH  (cytosol)
   Genes: WP_002858316.1